Model Exported from COBRA Toolbox (sysbiolux/ISB705MetabolicNetworkModeling): Synthesis and degradation of ketone bodies
Organism: Arabidopsis thaliana
6 reactions and 6 genes.

1. acetyl-CoA C-acyltransferase, putative / 3-ketoacyl-CoA thiolase, putative (R00238_m), EC 2.3.1.9
   2 Acetyl-CoA ⇌ Acetoacetyl-CoA + CoA_m  (unknownCompartment5)
   Genes: ACAT2

2. acetyl-CoA C-acyltransferase, putative / 3-ketoacyl-CoA thiolase, putative (R00238_p), EC 2.3.1.9
   2 Acetyl-CoA ⇌ Acetoacetyl-CoA + CoA  (unknownCompartment6)
   Genes: ACAT2

3. acetyl-CoA C-acyltransferase, putative / 3-ketoacyl-CoA thiolase, putative (R00238_x), EC 2.3.1.9
   2 Acetyl-CoA ⇌ Acetoacetyl-CoA + CoA_x  (unknownCompartment8)
   Genes: ACAT2

4. hydroxymethylglutaryl-CoA lyase, putative / 3-hydroxy-3-methylglutarate-CoA lyase, putative / HMG-CoA lyase, putative (R01360_c), EC 4.1.3.4
   (S)-3-Hydroxy-3-methylglutaryl-CoA ⇌ Acetoacetate + Acetyl-CoA  (unknownCompartment3)
   Genes: AT2G26800

5. acetyl-CoA C-acyltransferase, putative / 3-ketoacyl-CoA thiolase, putative (R00238_c), EC 2.3.1.16, 2.3.1.9
   2 Acetyl-CoA ⇌ Acetoacetyl-CoA + CoA_c  (unknownCompartment3)
   Genes: PKT4 or PKT3 or ACAT2 or KAT5

6. hydroxymethylglutaryl-CoA synthase / HMG-CoA synthase / 3-hydroxy-3-methylglutaryl coenzyme A synthase (R01978_c), EC 2.3.3.10
   (S)-3-Hydroxy-3-methylglutaryl-CoA + CoA_c ⇌ Acetoacetyl-CoA + Acetyl-CoA + H2O_c  (unknownCompartment3)
   Genes: HMGS